One subsystem of simplified_wt_putida (SBGlab/PET2PHA), a genome-scale metabolic model of Pseudomonas putida KT2440: 38 reactions and 33 genes.
The model file names no subsystems; reactions are grouped by the subsystem or pathway that their identifiers have in BiGG, VMH, KEGG or MetaCyc, so a group may be only a fragment of its pathway.

1. L Aspartate 3 hydroxylase
   O2 + 2_Oxoglutarate + L_Aspartate → CO2 + Succinate + erythro 3 Hydroxy L aspartate  (cytosol)
   Genes: PP_4222

2. ferribactin synthase P putida specific
   L 2 4 Diaminobutanoate + Ornithine + L_Aspartate + Glycine + L_Serine + erythro 3 Hydroxy L aspartate + N5 hydroxy L ornithine → 6 H2O + ferribactin Pputida KT2440 specific  (cytosol)
   Genes: PP_4219 and PP_4243 and PP_4221 and PP_4220

3. iron transport from ferric dicitrate via ABC system periplasm
   ATP [cytosol] + H2O [cytosol] + Fe III dicitrate [periplasm] → ADP [cytosol] + H [cytosol] + Phosphate [cytosol] + Fe III dicitrate [cytosol]
   Genes: ((PP_2593 or PP_2594) and PP_2592 and PP_2591) or (PP_2417 and PP_2416 and PP_2418)

4. Ferric dicitrate chelation
   2 Citrate + Fe3 ⇌ Fe III dicitrate  (cytosol)
   Genes: PP_s0001

5. Ferric dicitrate reductase frxr 42
   2 Fe III dicitrate + ferredoxin reduced form 42 → 4 Citrate + 2 Fe2 + ferredoxin oxidized form 42  (cytosol)
   Genes: PP_1638

6. ferredoxin oxidoreductase
   H + NADP+ + ferredoxin reduced form 42 ⇌ Nicotinamide adenine dinucleotide phosphate reduced + ferredoxin oxidized form 42  (cytosol)
   Genes: (PP_1625 and PP_1638) or (PP_1625 and PP_4646)

7. ferredoxin oxidoreductase
   H + NAD+ + ferredoxin reduced form 42 ⇌ Nicotinamide adenine dinucleotide reduced + ferredoxin oxidized form 42  (cytosol)
   Genes: PP_1625 and PP_4646

8. Ferric dicitrate reductase frxr 22
   Fe III dicitrate + ferredoxin oxided form 2Fe 2S → 2 Citrate + Fe2 + ferredoxin oxided form 2Fe 2S  (cytosol)
   Genes: PP_0847 and PP_4646

9. ferredoxin oxidoreductase
   H + NADP+ + 2 ferredoxin oxided form 2Fe 2S ⇌ Nicotinamide adenine dinucleotide phosphate reduced + 2 ferredoxin oxided form 2Fe 2S  (cytosol)
   Genes: PP_0847 and PP_4646

10. ferredoxin oxidoreductase
   H + NAD+ + 2 ferredoxin oxided form 2Fe 2S ⇌ Nicotinamide adenine dinucleotide reduced + 2 ferredoxin oxided form 2Fe 2S  (cytosol)
   Genes: PP_0847 and PP_4646

11. Ferric dicitrate reductase fmn
   Reduced_FMN + 2 Fe III dicitrate → 2 H + 4 Citrate + 2 Fe2 + FMN  (cytosol)
   Genes: PP_1638 or PP_4646

12. Ferric dicitrate reductase flxr
   Fe III dicitrate + Flavodoxin_reduced → 2 Citrate + Fe2 + flavodoxin semi oxidized  (cytosol)
   Genes: PP_1638 and PP_4628

13. flavodoxin reductase NADPH
   Nicotinamide adenine dinucleotide phosphate reduced + 2 flavodoxin semi oxidized → H + NADP+ + 2 Flavodoxin_reduced  (cytosol)
   Genes: PP_1638 and PP_4628

14. L ornithine 5 monooxygenase
   O2 + Nicotinamide adenine dinucleotide reduced + Ornithine → H2O + NAD+ + N5 hydroxy L ornithine  (cytosol)
   Genes: PP_3796

15. Pyoverdine maduration I
   ferribactin Pputida KT2440 specific → pyoverdine precursor I  (periplasm)
   Genes: PP_4214 and PP_4215 and PP_4212

16. Pyoverdine maduration 2
   pyoverdine precursor I → Pyoverdine P putida specific  (periplasm)
   Genes: PP_4213

17. Ferrypyoverdine dissociation reduction Pputida specific
   Reduced pyrroloquinoline quinone + 2 Ferrypyoverdine P putida KT2440 specific ⇌ 2 H + Pyrroloquinoline_quinone + 2 Fe2 + 2 Pyoverdine P putida specific  (periplasm)

18. Ferrypyoverdine dissociation reduction
   Ferrypyoverdine ⇌ Fe2 + Pyoverdine  (periplasm)

19. Pyoverdine export system
   ATP [cytosol] + H2O [cytosol] + Pyoverdine [periplasm] → ADP [cytosol] + H [cytosol] + Phosphate [cytosol] + Pyoverdine [extracellular space]
   Genes: PP_4211 and PP_4209 and PP_4210

20. Ferripyoverdine complex formation
   Fe3 + Pyoverdine ⇌ Ferrypyoverdine  (extracellular space)
   Genes: PP_s0001

21. Ferrypioverdine no specific Ton dependent transport
   H [periplasm] + Ferrypyoverdine [extracellular space] → H [cytosol] + Ferrypyoverdine [periplasm]
   Genes: (PP_0669 and PP_5306 and PP_5307 and PP_5308) or (PP_4217 and PP_5306 and PP_5307 and PP_5308) or (PP_0535 and PP_5306 and PP_5307 and PP_5308)

22. Pyoverdine export system
   ATP [cytosol] + H2O [cytosol] + Pyoverdine P putida specific [periplasm] → ADP [cytosol] + H [cytosol] + Phosphate [cytosol] + Pyoverdine P putida specific [extracellular space]
   Genes: PP_4211 and PP_4209 and PP_4210

23. Ferripyoverdine complex formation P putida KT2440 specific
   Fe3 + Pyoverdine P putida specific ⇌ Ferrypyoverdine P putida KT2440 specific  (extracellular space)
   Genes: PP_s0001

24. Ferrypioverdine Pputida specific Ton dependent transport
   H [periplasm] + Ferrypyoverdine P putida KT2440 specific [extracellular space] → H [cytosol] + Ferrypyoverdine P putida KT2440 specific [periplasm]
   Genes: (PP_0669 and PP_5306 and PP_5307 and PP_5308) or (PP_4217 and PP_5306 and PP_5307 and PP_5308) or (PP_0535 and PP_5306 and PP_5307 and PP_5308)

25. carboxymycobactin reductase fadh
   FADH2 + 2 iron III chelated carboxymycobactin T R8 carbon final carbon is carboxyl group → 2 H + FAD + 2 Fe2 + 2 carboxymycobactin T R8 carbon final carbon is carboxyl group  (cytosol)

26. carboxymycobactin secretion to periplasm
   H [periplasm] + carboxymycobactin T R8 carbon final carbon is carboxyl group [cytosol] → H [cytosol] + carboxymycobactin T R8 carbon final carbon is carboxyl group [periplasm]

27. carboxymycobactin secretion to extracellular
   H [periplasm] + carboxymycobactin T R8 carbon final carbon is carboxyl group [periplasm] → H [cytosol] + carboxymycobactin T R8 carbon final carbon is carboxyl group [extracellular space]

28. carboxymycobactin Fe loading reaction spontaneous
   Fe3 + carboxymycobactin T R8 carbon final carbon is carboxyl group → iron III chelated carboxymycobactin T R8 carbon final carbon is carboxyl group  (extracellular space)
   Genes: PP_s0001

29. carboxymycobactin transport via ton system extracellular
   H [periplasm] + iron III chelated carboxymycobactin T R8 carbon final carbon is carboxyl group [extracellular space] → H [cytosol] + iron III chelated carboxymycobactin T R8 carbon final carbon is carboxyl group [periplasm]
   Genes: PP_2590 and PP_5306 and PP_5307 and PP_5308

30. carboxymycobactin transport via ABC system periplasm
   ATP [cytosol] + H2O [cytosol] + iron III chelated carboxymycobactin T R8 carbon final carbon is carboxyl group [periplasm] → ADP [cytosol] + H [cytosol] + Phosphate [cytosol] + iron III chelated carboxymycobactin T R8 carbon final carbon is carboxyl group [cytosol]
   Genes: ((PP_2593 or PP_2594) and PP_2592 and PP_2591) or (PP_2417 and PP_2416 and PP_2418)

31. carboxymycobactin reductase fmn
   Reduced_FMN + 2 iron III chelated carboxymycobactin T R8 carbon final carbon is carboxyl group → 2 H + 2 Fe2 + FMN + 2 carboxymycobactin T R8 carbon final carbon is carboxyl group  (cytosol)

32. mycobactin reductase fadh
   FADH2 + 2 Iron III chelated mycobactin T → 2 H + FAD + 2 Fe2 + 2 mycobactin_T  (cytosol)

33. mycobactin secretion to periplasm
   H [periplasm] + mycobactin_T [cytosol] → H [cytosol] + mycobactin_T [periplasm]

34. mycobactin secretion to extracellular
   H [periplasm] + mycobactin_T [periplasm] → H [cytosol] + mycobactin_T [extracellular space]

35. mycobactin Fe loading reaction spontaneous
   Fe3 + mycobactin_T → Iron III chelated mycobactin T  (extracellular space)
   Genes: PP_s0001

36. mycobactin transport via ton system extracellular
   H [periplasm] + Iron III chelated mycobactin T [extracellular space] → H [cytosol] + Iron III chelated mycobactin T [periplasm]
   Genes: PP_2590 and PP_5306 and PP_5307 and PP_5308

37. mycobactin transport via ABC system periplasm
   ATP [cytosol] + H2O [cytosol] + Iron III chelated mycobactin T [periplasm] → ADP [cytosol] + H [cytosol] + Phosphate [cytosol] + Iron III chelated mycobactin T [cytosol]
   Genes: ((PP_2593 or PP_2594) and PP_2592 and PP_2591) or (PP_2417 and PP_2416 and PP_2418)

38. mycobactin reductase fmn
   Reduced_FMN + 2 Iron III chelated mycobactin T → 2 H + 2 Fe2 + FMN + 2 mycobactin_T  (cytosol)

Subsystem: Iron uptake and metabolism